mitochondrial NADPH production (yeast) in an organism or community that the file does not name
Subsystem of C_beijerinckii_791 (DriesClose/Validation-PaRMMoSaHN), a genome-scale metabolic model of an organism or community that the file does not name. It holds 33 reactions and 13 genes.

- ATP + NAD -> H+ + ADP + NADP in the cytosol. ATP:NAD+ 2'-phosphotransferase (EC 2.7.1.23), encoded by HFBJIN_08805.
- ATP + NADH -> H+ + ADP + NADPH in the cytosol. ATP:NADH 2'-phosphotransferase (EC 2.7.1.86, 2.7.1.96), encoded by HFBJIN_08805.
- H2O + NADP + 2,5-Dioxopentanoate <-> 2 H+ + 2-Oxoglutarate + NADPH in the cytosol. 2,5-dioxopentanoate:NADP+ 5-oxidoreductase (EC 1.2.1.26), encoded by HFBJIN_04055 or HFBJIN_10130 or HFBJIN_11770 or HFBJIN_13430 or HFBJIN_25270.
- H2O + NAD + Acetaldehyde -> 2 H+ + NADH + Acetate in the cytosol. Acetaldehyde:NAD+ oxidoreductase (EC 1.2.1.5), encoded by HFBJIN_04055 or HFBJIN_10130 or HFBJIN_11770 or HFBJIN_13430 or HFBJIN_25270.
- H2O + NADP + Acetaldehyde -> 2 H+ + NADPH + Acetate in the cytosol. Acetaldehyde:NADP+ oxidoreductase (EC 1.2.1.4), encoded by HFBJIN_04055 or HFBJIN_11770 or HFBJIN_13430 or HFBJIN_25270.
- 2 H+ + NADH + beta-Alanine <-> H2O + NAD + 3-Aminopropanal in the cytosol. 3-aminopropanal:NAD+ oxidoreductase (EC 1.2.1.5), encoded by HFBJIN_04055 or HFBJIN_10130 or HFBJIN_11770 or HFBJIN_13430 or HFBJIN_25270.
- H2O + NAD + D-Glyceraldehyde -> 2 H+ + NADH + Glycerate in the cytosol. D-Glyceraldehyde:NAD+ oxidoreductase (EC 1.2.1.3, 1.1.1.70), encoded by HFBJIN_04055 or HFBJIN_10130 or HFBJIN_11770 or HFBJIN_13430 or HFBJIN_25270.
- H2O + NADP + 4-Aminobutanal -> 2 H+ + NADPH + GABA in the cytosol. 4-Aminobutyraldehyde:NAD+ oxidoreductase (EC 1.2.1.3, 1.1.1.70), encoded by HFBJIN_04055 or HFBJIN_10130 or HFBJIN_11770 or HFBJIN_13430 or HFBJIN_25270.
- H2O + NAD + 4-Aminobutanal -> 2 H+ + NADH + GABA in the cytosol. 4-aminobutanal:NAD+ 1-oxidoreductase (EC 1.2.1.19, 1.5.1.35), encoded by HFBJIN_04055 or HFBJIN_10130 or HFBJIN_11770 or HFBJIN_13430 or HFBJIN_25270.
- H2O + NAD + Indoleacetaldehyde <-> 2 H+ + NADH + Indoleacetate in the cytosol. Indole-3-acetaldehyde:NAD+ oxidoreductase (EC 1.2.1.3, 1.1.1.70), encoded by HFBJIN_04055 or HFBJIN_10130 or HFBJIN_11770 or HFBJIN_13430 or HFBJIN_25270.
- H2O + NAD + 2-Propyn-1-al <-> 2 H+ + NADH + Propynoate in the cytosol. 2-Propyn-1-al:NAD+ oxidoreductase (EC 1.2.1.3, 1.1.1.70), encoded by HFBJIN_04055 or HFBJIN_10130 or HFBJIN_11770 or HFBJIN_13430 or HFBJIN_25270.
- 2 H2O + NAD + Glucurone -> 3 H+ + NADH + D-Glucarate in the cytosol. D-Glucuronolactone:NAD+ oxidoreductase (EC 1.2.1.3, 1.1.1.70), encoded by HFBJIN_04055 or HFBJIN_10130 or HFBJIN_11770 or HFBJIN_13430 or HFBJIN_25270.
- H2O + NAD + 4-Trimethylammoniobutanal <-> 2 H+ + NADH + gamma-butyrobetaine in the cytosol. 4-Trimethylammoniobutanal:NAD+ 1-oxidoreductase (EC 1.2.1.47), encoded by HFBJIN_04055 or HFBJIN_10130 or HFBJIN_11770 or HFBJIN_13430 or HFBJIN_25270.
- H2O + NAD + Protocatechuatealdehyde <-> 2 H+ + NADH + Homoprotocatechuate in the cytosol. 3,4-Dihydroxyphenylacetaldehyde:NAD+ oxidoreductase (EC 1.2.1.29), encoded by HFBJIN_04055 or HFBJIN_10130 or HFBJIN_11770 or HFBJIN_13430 or HFBJIN_25270.
- H2O + NAD + 3-Oxo-2-methylpropanoate <-> 2 H+ + NADH + Methylmalonate in the cytosol. (S)-Methylmalonate semialdehyde:NAD+ oxidoreductase (EC 1.2.1.3, 1.1.1.70), encoded by HFBJIN_04055 or HFBJIN_10130 or HFBJIN_11770 or HFBJIN_13430 or HFBJIN_25270.
- H2O + NAD + Imidazole acetaldehyde <-> 2 H+ + NADH + 4-Imidazoleacetate in the cytosol. Imidazole acetaldehyde:NAD+ oxidoreductase (EC 1.2.1.3, 1.1.1.70), encoded by HFBJIN_04055 or HFBJIN_10130 or HFBJIN_11770 or HFBJIN_13430 or HFBJIN_25270.
- H2O + NAD + 3alpha,7alpha-Dihydroxy-5beta-cholestan-26-al <-> 2 H+ + NADH + 3alpha,7alpha-Dihydroxy-5beta-cholestanate in the cytosol. 3alpha,7alpha-Dihydroxy-5beta-cholestan-26-al:NAD+ oxidoreductase (EC 1.2.1.3, 1.1.1.70), encoded by HFBJIN_04055 or HFBJIN_10130 or HFBJIN_11770 or HFBJIN_13430 or HFBJIN_25270.
- H2O + NAD + 3,4-Dihydroxymandelaldehyde <-> 2 H+ + NADH + Dihydroxymandelic acid in the cytosol. 3,4-Dihydroxymandelaldehyde:NAD+ oxidoreductase (EC 1.2.1.5), encoded by HFBJIN_04055 or HFBJIN_10130 or HFBJIN_11770 or HFBJIN_13430 or HFBJIN_25270.
- H2O + NAD + 3-Methoxy-4-hydroxyphenylglycolaldehyde <-> 2 H+ + NADH + Vanillylmandelic acid in the cytosol. 3-Methoxy-4-hydroxyphenylglycolaldehyde:NAD+ oxidoreductase (EC 1.2.1.5), encoded by HFBJIN_04055 or HFBJIN_10130 or HFBJIN_11770 or HFBJIN_13430 or HFBJIN_25270.
- H2O + NAD + 5-Hydroxyindoleacetaldehyde <-> 2 H+ + NADH + 5-Hydroxyindoleacetate in the cytosol. 5-Hydroxyindoleacetaldehyde:NAD+ oxidoreductase (EC 1.2.1.3, 1.1.1.70), encoded by HFBJIN_04055 or HFBJIN_10130 or HFBJIN_11770 or HFBJIN_13430 or HFBJIN_25270.
- H2O + NAD + N4-Acetylaminobutanal <-> 2 H+ + NADH + 4-Acetamidobutanoate in the cytosol. N4-Acetylaminobutanal:NAD+ oxidoreductase (EC 1.2.1.3, 1.1.1.70), encoded by HFBJIN_04055 or HFBJIN_10130 or HFBJIN_11770 or HFBJIN_13430 or HFBJIN_25270.
- H2O + NADP + 6-Oxohexanoate <-> 2 H+ + NADPH + Adipate in the cytosol. 6-Oxohexanoate:NADP oxidoreductase (EC 1.2.1.4), encoded by HFBJIN_04055 or HFBJIN_11770 or HFBJIN_13430 or HFBJIN_25270.
- H2O + NAD + 2-Chloroethanal <-> 2 H+ + NADH + Chloroacetic acid in the cytosol. Chloroacetaldehyde:NAD+ oxidoreductase (EC 1.2.1.3, 1.1.1.70), encoded by HFBJIN_04055 or HFBJIN_10130 or HFBJIN_11770 or HFBJIN_13430 or HFBJIN_25270.
- H2O + NAD + Perillaldehyde <-> 2 H+ + NADH + Perillic acid in the cytosol. Aldehyde:NAD+ oxidoreductase (EC 1.2.1.3, 1.1.1.70), encoded by HFBJIN_04055 or HFBJIN_10130 or HFBJIN_11770 or HFBJIN_13430 or HFBJIN_25270.
- H+ + NADH + Q -> NAD + QH2 in the cytosol. NADH:ubiquinone oxidoreductase (EC 7.1.1.2, 1.6.5.3), encoded by (HFBJIN_12790 and HFBJIN_15510 and HFBJIN_15515 and HFBJIN_15520 and HFBJIN_15540 and HFBJIN_20885) or HFBJIN_11105.
- H2O + NAD + octanal <-> 2 H+ + NADH + octanoate in the cytosol. 1-octanal dehydrogenase (NAD+) (EC 1.2.1.3, 1.1.1.70), encoded by HFBJIN_04055 or HFBJIN_10130 or HFBJIN_11770 or HFBJIN_13430 or HFBJIN_25270.
- H2O + NAD + 1-Octanal <-> 2 H+ + NADH + octanoate in the cytosol. fatty aldehyde dehydrogenase (EC 1.2.1.3, 1.1.1.70), encoded by HFBJIN_04055 or HFBJIN_10130 or HFBJIN_11770 or HFBJIN_13430 or HFBJIN_25270.
- NAD + GTP -> H+ + NADP + GDP in the cytosol. NAD kinase (GTP) (EC 2.7.1.23), encoded by HFBJIN_08805.
- NAD + dATP -> H+ + NADP + dADP in the cytosol. NAD kinase (dATP) (EC 2.7.1.23), encoded by HFBJIN_08805.
- NAD + dGTP -> H+ + NADP + dGDP in the cytosol. NAD kinase (dGTP) (EC 2.7.1.23), encoded by HFBJIN_08805.
- NAD + dCTP -> H+ + NADP + dCDP in the cytosol. NAD kinase (dCTP) (EC 2.7.1.23), encoded by HFBJIN_08805.
- NAD + TTP -> H+ + NADP + dTDP in the cytosol. NAD kinase (dTTP) (EC 2.7.1.23), encoded by HFBJIN_08805.
- H2O + NAD + 3-Butyn-1-al <-> 2 H+ + NADH + 3-Butynoate in the cytosol. 3-Butyn-1-al:NAD+ oxidoreductase (EC 1.2.1.3, 1.1.1.70), encoded by HFBJIN_04055 or HFBJIN_10130 or HFBJIN_11770 or HFBJIN_13430 or HFBJIN_25270.